E. coli iJR904 (bioasp/meneco-pp): Methionine Metabolism
Organism: an organism or community that the file does not name
7 reactions.
The model file names no subsystems; reactions are grouped by the subsystem or pathway that their identifiers have in BiGG, VMH, KEGG or MetaCyc, so a group may be only a fragment of its pathway.

reaction | equation | compartment | EC | gene rule | PMID
Homoserine O-succinyltransferase | hom-L + Succinyl-CoA → O-Succinyl-L-homoserine + CoA | cytosol | 2.3.1.46 | - | -
O-succinylhomoserine lyase (L-cysteine) | cys-L + O-Succinyl-L-homoserine → Succinate + H+ + cyst-L | cytosol | 2.5.1.48 | - | -
Cystathionine b-lyase | cyst-L + H2O → Pyruvate + hcys-L + Ammonium | cytosol | 4.4.1.8 | - | -
Methionine synthase | 5-Methyltetrahydrofolate + hcys-L → 5,6,7,8-Tetrahydrofolate + met-L | cytosol | 2.1.1.13 | - | -
Methionine adenosyltransferase | ATP C10H12N5O13P3 + H2O + met-L → Diphosphate + Phosphate + S-Adenosyl-L-methionine | cytosol | 2.5.1.6 | - | -
S-ribosylhomocysteine cleavage enzyme | S-Ribosyl-L-homocysteine → 4,5-dihydroxy-2,3-pentanedione + hcys-L | cytosol | 4.4.1.21 | - | -
4,5-dihydroxy-2,3-pentanedione cyclization (spontaneous) | 4,5-dihydroxy-2,3-pentanedione → H2O + 4-hydroxy-5-methyl-3(2H)-furanone | cytosol | - | - | -